Steroid biosynthesis in Ligilactobacillus ruminis DSM 20403 = NBRC 102161
Subsystem of Lactobacillus ruminis DSM 20403 = NBRC 102161 (Tjmoutinho/Lactobacillus), a genome-scale metabolic model of Ligilactobacillus ruminis DSM 20403 = NBRC 102161. It holds 3 reactions and 1 gene.
The model file names no subsystems; reactions are grouped by the subsystem or pathway that their identifiers have in BiGG, VMH, KEGG or MetaCyc, so a group may be only a fragment of its pathway.

- S-Adenosyl-L-methionine + Cycloartenol <-> S-Adenosyl-homocysteine + H+ + 24-Methylenecycloartanol in the cytosol. rxn07312 (EC 2.1.1.41), encoded by 1423798_._5_._peg_._1173.
- S-Adenosyl-L-methionine + Zymosterol <-> S-Adenosyl-homocysteine + H+ + Fecosterol in the cytosol. S-Adenosyl-L-methionine:zymosterol C-methyltransferase (EC 2.1.1.41), encoded by 1423798_._5_._peg_._1173.
- Lanosterol -> Squalene 2,3-oxide in the cytosol. (S)-2,3-Epoxysqualene mutase (cyclizing, lanosterol-forming) (EC 5.4.99.7), no gene assigned.